Psychrobacter_sp__S23_bc19__testmultiplegenomes_RAST_fbamodel_SEED_model (TheMEMOLab/SalmonMicrobialGenomeAtlas_SMGA): One carbon pool by folate
Organism: Psychrobacter sp.
8 reactions and 7 genes.
The model file names no subsystems; reactions are grouped by the subsystem or pathway that their identifiers have in BiGG, VMH, KEGG or MetaCyc, so a group may be only a fragment of its pathway.

1. 5-methyltetrahydrofolate:NADP+ oxidoreductase, EC 1.5.1.20
   NADP + 5-Methyltetrahydrofolate <=> NADPH + H+ + 5-10-Methylenetetrahydrofolate  (cytosol_0)
   Genes: Psychrobacter_sp._S23_bc19__testmultiplegenomes.RAST.CDS.1464

2. 5,10-methylenetetrahydrofolate:NADP+ oxidoreductase, EC 1.5.1.5
   NADP + 5-10-Methylenetetrahydrofolate <=> NADPH + 5-10-Methenyltetrahydrofolate  (cytosol_0)
   Genes: Psychrobacter_sp._S23_bc19__testmultiplegenomes.RAST.CDS.554

3. 5,10-Methenyltetrahydrofolate 5-hydrolase(decyclizing), EC 3.5.4.9
   H2O + 5-10-Methenyltetrahydrofolate <=> H+ + 10-Formyltetrahydrofolate  (cytosol_0)
   Genes: Psychrobacter_sp._S23_bc19__testmultiplegenomes.RAST.CDS.554

4. rxn03005, EC 2.1.2.2
   2 H+ + Tetrahydrofolate + N-Formyl-GAR <=> H2O + 5-10-Methenyltetrahydrofolate + GAR  (cytosol_0)
   Genes: Psychrobacter_sp._S23_bc19__testmultiplegenomes.RAST.CDS.518

5. S Aminomethyldihydrolipoylprotein 6S tetrahydrofolate aminomethyltransferase ammonia forming, EC 2.1.2.10
   H2O + 5-10-Methenyltetrahydrofolate <=> H+ + 5-Formyltetrahydrofolate  (cytosol_0)
   Genes: Psychrobacter_sp._S23_bc19__testmultiplegenomes.RAST.CDS.2447

6. 5-Formyltetrahydrofolate cyclo-ligase (ADP-forming), EC 6.3.3.2
   ATP + 5-Formyltetrahydrofolate => ADP + Phosphate + 5-10-Methenyltetrahydrofolate  (cytosol_0)
   Genes: Psychrobacter_sp._S23_bc19__testmultiplegenomes.RAST.CDS.477

7. 5,6,7,8-Tetrahydrofolate:NADP+ oxidoreductase, EC 1.5.1.3
   NADP + Tetrahydrofolate <=> NADPH + H+ + Dihydrofolate  (cytosol_0)
   Genes: Psychrobacter_sp._S23_bc19__testmultiplegenomes.RAST.CDS.1579 or Psychrobacter_sp._S23_bc19__testmultiplegenomes.RAST.CDS.3080

8. Dihydrofolate:NADP+ oxidoreductase, EC 1.5.1.3
   NADP + Dihydrofolate <=> NADPH + H+ + Folate  (cytosol_0)
   Genes: Psychrobacter_sp._S23_bc19__testmultiplegenomes.RAST.CDS.1579 or Psychrobacter_sp._S23_bc19__testmultiplegenomes.RAST.CDS.3080